One subsystem of Lactobacillus plantarum strain Nizo3892 (Tjmoutinho/Lactobacillus), a genome-scale metabolic model of Lactiplantibacillus plantarum: 18 reactions and 5 genes.
The model file names no subsystems; reactions are grouped by the subsystem or pathway that their identifiers have in BiGG, VMH, KEGG or MetaCyc, so a group may be only a fragment of its pathway.

- NADH + 2 H+ + (2E)-Dodecenoyl-[acp] → NAD + Dodecanoyl-ACP in the cytosol. Dodecanoyl-[acyl-carrier protein]:malonyl-CoA C-acyltransferase(decarboxylating, oxoacyl- and enoyl-reducing) (EC 1.3.1.9, 2.3.1.86), encoded by 1590_._225_._peg_._357.
- Dodecanoyl-ACP + Malonyl-acyl-carrierprotein- → CO2 + 3-oxotetradecanoyl-acp + ACP in the cytosol. dodecanoyl-[acyl-carrier-protein]:malonyl-[acyl-carrier-protein] C-acyltransferase (decarboxylating) (EC 2.3.1.179, 2.3.1.180, 2.3.1.41), encoded by (1590_._225_._peg_._2654 or 1590_._225_._peg_._347) and 1590_._225_._peg_._351.
- CoA + H+ + hexadecanoyl-acp ⇌ Palmitoyl-CoA + ACP in the cytosol. [Acyl-carrier-protein] acetyltransferase, encoded by 1590_._225_._peg_._349.
- H+ + Malonyl-CoA + ACP ⇌ CoA + Malonyl-acyl-carrierprotein- in the cytosol. Malonyl-CoA:[acyl-carrier-protein] S-malonyltransferase (EC 2.3.1.39, 2.3.1.85, 2.3.1.86), encoded by 1590_._225_._peg_._349.
- Butyryl-ACP + Malonyl-acyl-carrierprotein- → CO2 + 3-Oxohexanoyl-[acp] + ACP in the cytosol. butyryl-[acyl-carrier protein]:malonyl-[acyl-carrier-protein] C-acyltransferase (decarboxylating) (EC 2.3.1.179, 2.3.1.180, 2.3.1.41), encoded by (1590_._225_._peg_._2654 or 1590_._225_._peg_._347) and 1590_._225_._peg_._351.
- Acetyl-CoA + ACP ⇌ CoA + Acetyl-ACP in the cytosol. acetyl-CoA:[acyl-carrier-protein] S-acetyltransferase (EC 2.3.1.179, 2.3.1.180, 2.3.1.38), encoded by (1590_._225_._peg_._2654 or 1590_._225_._peg_._347) and 1590_._225_._peg_._351.
- Malonyl-acyl-carrierprotein- + Acetyl-ACP → CO2 + Acetoacetyl-ACP + ACP in the cytosol. Acyl-[acyl-carrier-protein]:malonyl-[acyl-carrier-protein] C-acyltransferase (decarboxylating) (EC 2.3.1.179, 2.3.1.180, 2.3.1.41), encoded by (1590_._225_._peg_._2654 or 1590_._225_._peg_._347) and 1590_._225_._peg_._351.
- H+ + Hexanoyl-ACP + Malonyl-acyl-carrierprotein- → CO2 + 3-oxooctanoyl-acp + ACP in the cytosol. hexanoyl-[acyl-carrier protein]:malonyl-[acyl-carrier-protein] C-acyltransferase (decarboxylating) (EC 2.3.1.179, 2.3.1.180, 2.3.1.41), encoded by (1590_._225_._peg_._2654 or 1590_._225_._peg_._347) and 1590_._225_._peg_._351.
- Decanoyl-ACP + Malonyl-acyl-carrierprotein- → CO2 + 3-oxododecanoyl-acp + ACP in the cytosol. Decanoyl-[acyl-carrier protein]:malonyl-[acyl-carrier-protein] C-acyltransferase (decarboxylating) (EC 2.3.1.179, 2.3.1.180, 2.3.1.41), encoded by (1590_._225_._peg_._2654 or 1590_._225_._peg_._347) and 1590_._225_._peg_._351.
- Myristoyl-ACP + Malonyl-acyl-carrierprotein- → CO2 + 3-oxohexadecanoyl-acp + ACP in the cytosol. Tetradecanoyl-[acyl-carrier protein]:malonyl-[acyl-carrier-protein] C-acyltransferase (decarboxylating) (EC 2.3.1.179, 2.3.1.180, 2.3.1.41), encoded by (1590_._225_._peg_._2654 or 1590_._225_._peg_._347) and 1590_._225_._peg_._351.
- Octanoyl-ACP + Malonyl-acyl-carrierprotein- → CO2 + 3-oxodecanoyl-acp + ACP in the cytosol. Octanoyl-[acyl-carrier protein]:malonyl-[acyl-carrier-protein] C-acyltransferase (decarboxylating) (EC 2.3.1.179, 2.3.1.180, 2.3.1.41), encoded by (1590_._225_._peg_._2654 or 1590_._225_._peg_._347) and 1590_._225_._peg_._351.
- NADH + 2 H+ + (2E)-Decenoyl-[acp] → NAD + Decanoyl-ACP in the cytosol. Decanoyl-[acyl-carrier protein]:malonyl-CoA C-acyltransferase(decarboxylating, oxoacyl- and enoyl-reducing) (EC 1.3.1.9, 2.3.1.86), encoded by 1590_._225_._peg_._357.
- NADH + 2 H+ + But-2-enoyl-[acyl-carrier protein] → NAD + Butyryl-ACP in the cytosol. Butyryl-[acyl-carrier protein]:malonyl-CoA C-acyltransferase(decarboxylating, oxoacyl- and enoyl-reducing) (EC 1.3.1.9, 2.3.1.86), encoded by 1590_._225_._peg_._357.
- NADH + H+ + (2E)-Octadecenoyl-[acp] ⇌ NAD + Stearoyl-[acyl-carrier protein] in the cytosol. rxn07579 (EC 1.3.1.-, 1.3.1.9), encoded by 1590_._225_._peg_._357.
- NADH + H+ + (2E)-Octenoyl-[acp] → NAD + Octanoyl-ACP in the cytosol. Octanoyl-[acyl-carrier protein]:malonyl-CoA C-acyltransferase(decarboxylating, oxoacyl- and enoyl-reducing) (EC 1.3.1.9, 2.3.1.86), encoded by 1590_._225_._peg_._357.
- NADH + H+ + (2E)-Hexadecenoyl-[acp] → NAD + hexadecanoyl-acp in the cytosol. Hexadecanoyl-[acyl-carrier protein]:malonyl-CoA C-acyltransferase(decarboxylating, oxoacyl- and enoyl-reducing) (EC 1.3.1.9, 2.3.1.86), encoded by 1590_._225_._peg_._357.
- NADH + 2 H+ + (2E)-Tetradecenoyl-[acp] → NAD + Myristoyl-ACP in the cytosol. Tetradecanoyl-[acyl-carrier protein]:malonyl-CoA C-acyltransferase(decarboxylating, oxoacyl- and enoyl-reducing) (EC 1.3.1.9, 2.3.1.86), encoded by 1590_._225_._peg_._357.
- NADH + H+ + (2E)-Hexenoyl-[acp] → NAD + Hexanoyl-ACP in the cytosol. Hexanoyl-[acyl-carrier protein]:malonyl-CoA C-acyltransferase(decarboxylating, oxoacyl- and enoyl-reducing) (EC 1.3.1.9, 2.3.1.86), encoded by 1590_._225_._peg_._357.

Genes: 1590_._225_._peg_._2654, 1590_._225_._peg_._347, 1590_._225_._peg_._351, 1590_._225_._peg_._357, 1590_._225_._peg_._349

Subsystem: Fatty acid biosynthesis